A KEGG organism pathway
Organism: Nostoc sp. UHCC 0302 (Prokaryotes > Bacteria > Cyanobacteriota > Nostoc)
The steps and any description are KEGG's general ones. This genome's genes are matched to them by orthology.
Only part of this genome's gene assignments is listed here.

Reactions:
2-Oxoadipate => Glutaryl-CoA. 2-Oxoadipate + CoA + NAD+ <=> Glutaryl-CoA + CO2 + NADH + H+ (R01933, EC 1.2.1.-). Catalysed by dihydrolipoyl dehydrogenase: lpdA (WKK05_14905).

The pathway described above: Tryptophan metabolism - Nostoc sp. UHCC 0302
KEGG pathway nosz00380
Class: Metabolism > Amino acid metabolism
